A KEGG organism pathway
Organism: Mycobacterium tuberculosis RGTB423 (Prokaryotes > Bacteria > Actinomycetota > Mycobacterium)
The steps and any description are KEGG's general ones. This genome's genes are matched to them by orthology.
Only part of this genome's gene assignments is listed here.

## Reactions
  Nitrate => Nitrite. Nitrite + Acceptor + H2O <=> Nitrate + Reduced acceptor (R00798, EC 1.7.99.-). Catalysed by nitrate reductase / nitrite oxidoreductase, beta subunit: MRGA423_07260; nitrate reductase gamma subunit: MRGA423_07270.
  Nitrite => Ammonia. Ammonia + 3 NAD+ + 2 H2O <=> Nitrite + 3 NADH + 3 H+ (R00787, EC 1.7.1.15). Catalysed by nitrite reductase (NADH) small subunit: MRGA423_01625.
  Nitrate => Nitrite. Nitrate + Hydroquinone <=> Nitrite + Quinone + H2O (R09497, EC 1.7.5.1). Catalysed by nitrate reductase / nitrite oxidoreductase, beta subunit: MRGA423_07260; nitrate reductase gamma subunit: MRGA423_07270.

Name of this pathway: Nitrogen cycle - Mycobacterium tuberculosis RGTB423
KEGG pathway mti01310
Class: Pathway map

This map is essentially the same as map00910 Nitrogen metabolism, but an emphasis here is how chemical compounds are transformed as a biogeochemical cycle and how different microorganisms are involved in specific transformation processes represented by KEGG module M numbers. They include: nitrogen fixation of converting atmospheric nitrogen to ammonia by diazotrophs, such as Rhizobium and Klebsiella, nitrification or oxidation of ammonia to nitrite and nitrate by denitrifying bacteria, such as Nitrosospira, denitrification or reduction of nitrate ultimately to molecular nitrogen by denitrifying bacteria, such as Pseudomonas, dissimilatory nitrate reduction from nitrate to ammonia by many bacteria including Enterobacteria, and annamox or anaerobic ammonium oxidation for conversion of nitrite and ammonium ion directly to molecular nitrogen by certain Planctomycetota. In the nitrogen cycle, eukaryotes are involved only in the energy-consuming assimilatory nitrate reduction. More details of organism groups responsible for each transformation step can be viewed from Taxonomy mapping.
